Fructose and mannose metabolism in Bifidobacterium bifidum S17
Subsystem of AGORA2 Bifidobacterium bifidum S17, a genome-scale metabolic model of Bifidobacterium bifidum S17, version 2.01. It holds 9 reactions and 3 genes.

1. D-Fructose 1-Phosphate D-Glyceraldehyde-3-Phosphate-Lyase, EC 4.1.2.13
   D-Fructose 1-phosphate <=> Dihydroxyacetone phosphate + D-Glyceraldehyde  (cytosol)
   Genes: 883062.8.peg.184

2. L-fuculose 1-phosphate aldolase, EC 4.1.2.17
   L-Fuculose 1-phosphate <=> Dihydroxyacetone phosphate + (S)-lactaldehyde  (cytosol)

3. L-fucose isomerase, EC 5.3.1.25
   L-fucose <=> L-fuculose  (cytosol)

4. L-fuculokinase, EC 2.7.1.51
   ATP + L-fuculose => ADP + L-Fuculose 1-phosphate + H+  (cytosol)

5. Hexokinase (D-Mannose:ATP), EC 2.7.1.1, 2.7.1.7
   ATP + D-Mannose => ADP + H+ + D-Mannose 6-phosphate  (cytosol)

6. Mannose-6-Phosphate Isomerase, EC 5.3.1.8
   D-Mannose 6-phosphate <=> D-Fructose 6-phosphate  (cytosol)

7. D-Fructose-6-phosphate D-erythrose-4-phosphate-lyase, EC 4.1.2.22
   D-Fructose 6-phosphate + phosphate => Acetyl phosphate + D-Erythrose 4-phosphate + H2O  (cytosol)
   Genes: 883062.8.peg.836

8. Hexokinase (D-Fructose:ATP), EC 2.7.1.1, 2.7.1.4
   ATP + D-Fructose => ADP + D-Fructose 6-phosphate + H+  (cytosol)

9. Alpha-galactosidase (EC 3.2.1.22)
   H2O + mannotriose (beta-1,4) <=> D-Galactose + Melibiose  (cytosol)
   Genes: 883062.8.peg.1838